Pathway: Other types of O-glycan biosynthesis - Arthrobacter sp. NyZ413
KEGG pathway artn00514
Organism: Arthrobacter sp. NyZ413 (Prokaryotes > Bacteria > Actinomycetota > Arthrobacter)
Genes are placed on KEGG's reference pathway by orthology. The organism may not use every step.
Class: Metabolism > Glycan biosynthesis and metabolism

Reactions
* Dolichyl phosphate D-mannose + [Protein]-L-serine <=> Dolichyl phosphate + G13027 (R07620, EC 2.4.1.109). Catalysed by dolichyl-phosphate-mannose-protein mannosyltransferase: ABCW42_06215.
